AGORA2 Escherichia coli O104 H4 str Ec11 5604: Vitamin B6 metabolism
Organism: Escherichia coli O104 H4 str Ec11 5604
15 reactions and 19 genes.

1. Erythrose 4-phosphate dehydrogenase (E4PD), EC 1.2.1.72
   D-Erythrose 4-phosphate + H2O + NAD+ ⇌ 4-Phospho-D-erythronate + 2 H+ + NADH  (cytosol)
   Genes: 1240766.3.159.peg

2. Erythronate 4-phosphate (4per) dehydrogenase (PERD), EC 1.1.1.290
   4-Phospho-D-erythronate + NAD+ ⇌ H+ + NADH + 2-Oxo-3-hydroxy-4-phosphobutanoate  (cytosol)
   Genes: 1240766.3.1254_3.peg

3. O-Phospho-4-hydroxy-L-threonine:2-oxoglutarate aminotransferase (OHPBAT), EC 2.6.1.52
   L-glutamate + 2-Oxo-3-hydroxy-4-phosphobutanoate ⇌ 2-Oxoglutarate + O-Phospho-4-hydroxy-L-threonine  (cytosol)
   Genes: 1240766.3.4659.peg

4. 4-Hydroxy-L-threonine synthase (4HTHRS), EC 4.2.3.1
   H2O + O-Phospho-4-hydroxy-L-threonine → 4-Hydroxy-L-threonine + phosphate  (cytosol)
   Genes: WP_000781063.1 or BAE70_RS18470

5. NAD-dependent threonine 4-phosphate dehydrogenase (PHTHRDH), EC 1.1.1.262
   NAD+ + O-Phospho-4-hydroxy-L-threonine ⇌ 2-Amino-3-oxo-4-phosphonooxybutyrate + H+ + NADH  (cytosol)
   Genes: 1240766.3.3725_6.peg

6. 4-hydroxythreonine-4-phosphate dehydrogenase (AMOPBHL), EC 1.1.1.262
   2-Amino-3-oxo-4-phosphonooxybutyrate + H+ → 3-Amino-2-oxopropyl phosphate + CO2  (cytosol)
   Genes: BAE70_RS18720 or WP_000241233.1

7. pyridoxine 5-phosphate synthase (PDX5PSYN), EC 2.6.99.2
   3-Amino-2-oxopropyl phosphate + 1-deoxy-D-xylulose 5-phosphate → 2 H2O + H+ + Pyridoxine 5-phosphate + phosphate  (cytosol)
   Genes: 1240766.3.1519.peg

8. Pyridoxine 5-Phosphate Oxidase (PDX5PO), EC 1.4.3.5
   O2 + Pyridoxine 5-phosphate → Hydrogen peroxide + Pyridoxal 5-phosphate  (cytosol)
   Genes: 1240766.3.420.peg

9. Pyridoxal 5-Phosphate Phosphatase (PYDXPP), EC 3.1.3.74
   H2O + Pyridoxal 5-phosphate → phosphate + Pyridoxal  (cytosol)
   Genes: 1240766.3.4453_16.peg

10. Pyridoxal Kinase (PYDXK), EC 2.7.1.35
   ATP + Pyridoxal → ADP + H+ + Pyridoxal 5-phosphate  (cytosol)
   Genes: 1240766.3.1373_11.peg or 1240766.3.418_11.peg

11. pyridoxine 5-phosphate oxidase (anaerboic (PDX5PO2), EC 1.4.3.5
   NAD+ + Pyridoxine 5-phosphate → H+ + NADH + Pyridoxal 5-phosphate  (cytosol)

12. 4-(phosphonooxy)threonine:NAD oxidoreductase (POTOR)
   NAD+ + O-Phospho-4-hydroxy-L-threonine ⇌ 3-Amino-2-oxopropyl phosphate + CO2 + NADH  (cytosol)
   Genes: WP_000241233.1 or BAE70_RS18720

13. Pyridoxamine Kinase (PYDAMK), EC 2.7.1.35
   ATP + Pyridoxamine → ADP + H+ + Pyridoxamine 5-phosphate  (cytosol)
   Genes: (WP_000789751.1 or BAE70_RS06970 or BAE70_RS02105) or (BAE70_RS18465 or WP_000241660.1)

14. Pyridoxamine 5-Phosphate Oxidase (PYAM5POr), EC 1.4.3.5
   H2O + O2 + Pyridoxamine 5-phosphate → Hydrogen peroxide + Ammonium + Pyridoxal 5-phosphate  (cytosol)
   Genes: BAE70_RS02115

15. Pyridoxine Kinase (PYDXNK), EC 2.7.1.35
   ATP + Pyridoxine → ADP + H+ + Pyridoxine 5-phosphate  (cytosol)
   Genes: (WP_000789751.1 or BAE70_RS02105 or BAE70_RS06970) or (BAE70_RS18465 or WP_000241660.1)

Genes: WP_000781063.1, BAE70_RS18470, BAE70_RS18720, WP_000241233.1, 1240766.3.159.peg, 1240766.3.4659.peg, 1240766.3.420.peg, 1240766.3.1519.peg, 1240766.3.1254_3.peg, 1240766.3.3725_6.peg, BAE70_RS02115, WP_000789751.1, BAE70_RS06970, BAE70_RS02105, BAE70_RS18465, WP_000241660.1, 1240766.3.1373_11.peg, 1240766.3.418_11.peg, 1240766.3.4453_16.peg